Transport, periplasmatic in Escherichia coli str K 12 substr MG1655star (part 4 of 6)
Subsystem of AGORA2 Escherichia coli str K 12 substr MG1655star, a genome-scale metabolic model of Escherichia coli str K 12 substr MG1655star, version 2.01. It holds 1147 reactions.

574. Glycyl-L-aspartate diffusion extracellular to periplasm (GLYASPtex)
   Glycyl-L-aspartate [extracellular space] ⇌ Glycyl-L-aspartate [periplasm]

575. Glycyl-L-aspartate transport via ABC system, periplasmatic (GLYASPabcpp)
   ATP [cytosol] + Glycyl-L-aspartate [periplasm] + H2O [cytosol] → ADP [cytosol] + Glycyl-L-aspartate [cytosol] + H+ [cytosol] + phosphate [cytosol]

576. glycine betaine diffusion extracellular to periplasm (GLYBtex)
   glycine betaine [extracellular space] ⇌ glycine betaine [periplasm]

577. Glycine betaine transport via ABC system, periplasmatic (GLYBabcpp)
   ATP [cytosol] + glycine betaine [periplasm] + H2O [cytosol] → ADP [cytosol] + glycine betaine [cytosol] + H+ [cytosol] + phosphate [cytosol]

578. Glycine betaine transport via proton symport, reversible, periplasmatic (GLYBt2rpp)
   glycine betaine [periplasm] + H+ [periplasm] ⇌ glycine betaine [cytosol] + H+ [cytosol]

579. Glycerol 3-phosphate diffusion extracellular to periplasm (GLYC3Ptex)
   Glycerol 3-phosphate [extracellular space] ⇌ Glycerol 3-phosphate [periplasm]

580. sn-Glycerol 3-phosphate transport via ABC system, periplasmatic (GLYC3Pabcpp), EC 3.6.3.20
   ATP [cytosol] + Glycerol 3-phosphate [periplasm] + H2O [cytosol] → ADP [cytosol] + Glycerol 3-phosphate [cytosol] + H+ [cytosol] + phosphate [cytosol]

581. glycerol-3-phosphate transport in via proton symport irreversible, periplasmatic (GLYC3Ptipp)
   Glycerol 3-phosphate [periplasm] + H+ [periplasm] → Glycerol 3-phosphate [cytosol] + H+ [cytosol]

582. glycolate diffusion extracellular to periplasm (GLYCLTtex)
   glycolate [extracellular space] ⇌ glycolate [periplasm]

583. glycolate transport via proton symport, reversible, periplasmatic (GLYCLTt2rpp)
   glycolate [periplasm] + H+ [periplasm] ⇌ glycolate [cytosol] + H+ [cytosol]

584. Gly-Cys diffusion extracellular to periplasm (GLYCYStex)
   Gly-Cys [extracellular space] ⇌ Gly-Cys [periplasm]

585. Gly-Cys ABC transporter, periplasmatic (GLYCYSabcpp)
   ATP [cytosol] + Gly-Cys [periplasm] + H2O [cytosol] → ADP [cytosol] + Gly-Cys [cytosol] + H+ [cytosol] + phosphate [cytosol]

586. Glycerol diffusion extracellular to periplasm (GLYCtex)
   Glycerol [extracellular space] ⇌ Glycerol [periplasm]

587. Glycerol Transport via Channel, periplasmatic (GLYCtpp)
   Glycerol [cytosol] ⇌ Glycerol [periplasm]

588. Glycyl-L-glutamine diffusion extracellular to periplasm (GLYGLNtex)
   Glycyl-L-glutamine [extracellular space] ⇌ Glycyl-L-glutamine [periplasm]

589. Glycyl-L-glutamine transport via ABC system, periplasmatic (GLYGLNabcpp)
   ATP [cytosol] + Glycyl-L-glutamine [periplasm] + H2O [cytosol] → ADP [cytosol] + Glycyl-L-glutamine [cytosol] + H+ [cytosol] + phosphate [cytosol]

590. Glycyl-L-glutamate diffusion extracellular to periplasm (GLYGLUtex)
   Glycyl-L-glutamate [extracellular space] ⇌ Glycyl-L-glutamate [periplasm]

591. Glycyl-L-glutamate transport via ABC system, periplasmatic (GLYGLUabcpp)
   ATP [cytosol] + Glycyl-L-glutamate [periplasm] + H2O [cytosol] → ADP [cytosol] + Glycyl-L-glutamate [cytosol] + H+ [cytosol] + phosphate [cytosol]

592. Glycylleucine diffusion extracellular to periplasm (GLYLEUtex)
   Glycylleucine [extracellular space] ⇌ Glycylleucine [periplasm]

593. Transport of Glycylleucine by the Apical Pept1 Amino Acid Transporters, periplasmatic (GLYLEUPEPT1tcpp)
   Glycylleucine [periplasm] + H+ [periplasm] → Glycylleucine [cytosol] + H+ [cytosol]

594. Glycyl-L-methionine diffusion extracellular to periplasm (GLYMETtex)
   Glycyl-L-methionine [extracellular space] ⇌ Glycyl-L-methionine [periplasm]

595. Glycyl-L-methionine transport via ABC system, periplasmatic (GLYMETabcpp)
   ATP [cytosol] + Glycyl-L-methionine [periplasm] + H2O [cytosol] → ADP [cytosol] + Glycyl-L-methionine [cytosol] + H+ [cytosol] + phosphate [cytosol]

596. Glycylphenylalanine diffusion extracellular to periplasm (GLYPHEtex)
   Glycylphenylalanine [extracellular space] ⇌ Glycylphenylalanine [periplasm]

597. Glycyl-L-phenylalanine transport via ABC system, periplasmatic (GLYPHEabcpp)
   ATP [cytosol] + Glycylphenylalanine [periplasm] + H2O [cytosol] → ADP [cytosol] + Glycylphenylalanine [cytosol] + H+ [cytosol] + phosphate [cytosol]

598. Glycylproline diffusion extracellular to periplasm (GLYPROtex)
   Glycylproline [extracellular space] ⇌ Glycylproline [periplasm]

599. Glycyl-L-proline transport via ABC system, periplasmatic (GLYPROabcpp)
   ATP [cytosol] + Glycylproline [periplasm] + H2O [cytosol] → ADP [cytosol] + Glycylproline [cytosol] + H+ [cytosol] + phosphate [cytosol]

600. Glycyl-L-tyrosine diffusion extracellular to periplasm (GLYTYRtex)
   Glycyl-L-tyrosine [extracellular space] ⇌ Glycyl-L-tyrosine [periplasm]

601. Glycyl-L-tyrosine transport via ABC system, periplasmatic (GLYTYRabcpp)
   ATP [cytosol] + Glycyl-L-tyrosine [periplasm] + H2O [cytosol] → ADP [cytosol] + Glycyl-L-tyrosine [cytosol] + H+ [cytosol] + phosphate [cytosol]

602. Glycine diffusion extracellular to periplasm (GLYtex)
   Glycine [extracellular space] ⇌ Glycine [periplasm]

603. Glycine Reversible Transport via Proton Symport, periplasmatic (GLYt2rpp)
   Glycine [periplasm] + H+ [periplasm] ⇌ Glycine [cytosol] + H+ [cytosol]

604. Gemfibrozil 1-O-Beta-Glucuronide diffusion extracellular to periplasm (GMFL_GLCtex)
   Gemfibrozil 1-O-Beta-Glucuronide [extracellular space] ⇌ Gemfibrozil 1-O-Beta-Glucuronide [periplasm]

605. Glucuronate transport in via proton symport Gemfibrozil 1-O-Beta-Glucuronide, periplasmatic (GMFL_GLCt2pp)
   Gemfibrozil 1-O-Beta-Glucuronide [periplasm] + H+ [periplasm] → Gemfibrozil 1-O-Beta-Glucuronide [cytosol] + H+ [cytosol]

606. M3 Glucuronide diffusion extracellular to periplasm (GMFL_MIII_GLCtex)
   M3 Glucuronide [extracellular space] ⇌ M3 Glucuronide [periplasm]

607. Glucuronate transport in via proton symport M3 Glucuronide, periplasmatic (GMFL_MIII_GLCt2pp)
   M3 Glucuronide [periplasm] + H+ [periplasm] → M3 Glucuronide [cytosol] + H+ [cytosol]

608. beta-glucuronidase reaction product export Gemfibrozil M3 (Benzoic Acid Metabolite), periplasmatic (GMFL_MIIItepp)
   Gemfibrozil M3 (Benzoic Acid Metabolite) [cytosol] → Gemfibrozil M3 (Benzoic Acid Metabolite) [periplasm]

609. Gemfibrozil M3 (Benzoic Acid Metabolite) diffusion extracellular to periplasm (GMFL_MIIItex)
   Gemfibrozil M3 (Benzoic Acid Metabolite) [extracellular space] ⇌ Gemfibrozil M3 (Benzoic Acid Metabolite) [periplasm]

610. M2 Glucuronide diffusion extracellular to periplasm (GMFL_MII_GLCtex)
   M2 Glucuronide [extracellular space] ⇌ M2 Glucuronide [periplasm]

611. Glucuronate transport in via proton symport M2 Glucuronide, periplasmatic (GMFL_MII_GLCt2pp)
   M2 Glucuronide [periplasm] + H+ [periplasm] → M2 Glucuronide [cytosol] + H+ [cytosol]

612. beta-glucuronidase reaction product export Gemfibrozil M2 (Benzyl Alcohol Metabolite), periplasmatic (GMFL_MIItepp)
   Gemfibrozil M2 (Benzyl Alcohol Metabolite) [cytosol] → Gemfibrozil M2 (Benzyl Alcohol Metabolite) [periplasm]

613. Gemfibrozil M2 (Benzyl Alcohol Metabolite) diffusion extracellular to periplasm (GMFL_MIItex)
   Gemfibrozil M2 (Benzyl Alcohol Metabolite) [extracellular space] ⇌ Gemfibrozil M2 (Benzyl Alcohol Metabolite) [periplasm]

614. M1 Glucuronide diffusion extracellular to periplasm (GMFL_MI_GLCtex)
   M1 Glucuronide [extracellular space] ⇌ M1 Glucuronide [periplasm]

615. Glucuronate transport in via proton symport M1 Glucuronide, periplasmatic (GMFL_MI_GLCt2pp)
   M1 Glucuronide [periplasm] + H+ [periplasm] → M1 Glucuronide [cytosol] + H+ [cytosol]

616. beta-glucuronidase reaction product export Gemfibrozil M1 (4-Ring Hydroxylated Metabolite), periplasmatic (GMFL_MItepp)
   Gemfibrozil M1 (4-Ring Hydroxylated Metabolite) [cytosol] → Gemfibrozil M1 (4-Ring Hydroxylated Metabolite) [periplasm]

617. Gemfibrozil M1 (4-Ring Hydroxylated Metabolite) diffusion extracellular to periplasm (GMFL_MItex)
   Gemfibrozil M1 (4-Ring Hydroxylated Metabolite) [extracellular space] ⇌ Gemfibrozil M1 (4-Ring Hydroxylated Metabolite) [periplasm]

618. beta-glucuronidase reaction product export Gemfibrozil, periplasmatic (GMFLtepp)
   Gemfibrozil [cytosol] → Gemfibrozil [periplasm]

619. Gemfibrozil diffusion extracellular to periplasm (GMFLtex)
   Gemfibrozil [extracellular space] ⇌ Gemfibrozil [periplasm]

620. Guanosine diffusion extracellular to periplasm (GSNtex)
   Guanosine [extracellular space] ⇌ Guanosine [periplasm]

621. Guanosine Transport in via Proton Symport Reversible, periplasmatic (GSNt2rpp)
   Guanosine [periplasm] + H+ [periplasm] ⇌ Guanosine [cytosol] + H+ [cytosol]

622. glucuronide-thiomethyl-acetaminophen conjugate diffusion extracellular to periplasm (GTACMPtex)
   glucuronide-thiomethyl-acetaminophen conjugate [extracellular space] ⇌ glucuronide-thiomethyl-acetaminophen conjugate [periplasm]

623. Glucuronate transport in via proton symport glucuronide-thiomethyl-acetaminophen conjugate, periplasmatic (GTACMPt2pp)
   glucuronide-thiomethyl-acetaminophen conjugate [periplasm] + H+ [periplasm] → glucuronide-thiomethyl-acetaminophen conjugate [cytosol] + H+ [cytosol]

624. Water diffusion extracellular to periplasm (H2Otex)
   H2O [extracellular space] ⇌ H2O [periplasm]

625. H2O Transport via Diffusion, periplasmatic (H2Otpp)
   H2O [periplasm] ⇌ H2O [cytosol]

626. hydrogen transport, periplasmatic (H2tdpp)
   Hydrogen [cytosol] ⇌ Hydrogen [periplasm]

627. Hydrogen diffusion extracellular to periplasm (H2tex)
   Hydrogen [extracellular space] ⇌ Hydrogen [periplasm]

628. Hexadecanoate (n-C16:0) diffusion extracellular to periplasm (HDCAtex)
   Hexadecanoate (n-C16:0) [extracellular space] ⇌ Hexadecanoate (n-C16:0) [periplasm]

629. Hexadecanoate transport via proton symport, periplasmatic (HDCAt2pp)
   H+ [periplasm] + Hexadecanoate (n-C16:0) [periplasm] → H+ [cytosol] + Hexadecanoate (n-C16:0) [cytosol]

630. hexanesulfonate diffusion extracellular to periplasm (HEXStex)
   hexanesulfonate [extracellular space] ⇌ hexanesulfonate [periplasm]

631. hexanesulfonate transport via ABC system, periplasmatic (HEXSabcpp)
   ATP [cytosol] + H2O [cytosol] + hexanesulfonate [periplasm] → ADP [cytosol] + H+ [cytosol] + hexanesulfonate [cytosol] + phosphate [cytosol]

632. Mercury (Hg+2) ABC transporter, periplasmatic (HG2abcpp)
   ATP [cytosol] + H2O [cytosol] + Hg2+ [cytosol] → ADP [cytosol] + H+ [cytosol] + Hg2+ [periplasm] + phosphate [cytosol]

633. Hg2+ diffusion extracellular to periplasm (HG2tex)
   Hg2+ [extracellular space] ⇌ Hg2+ [periplasm]

634. L-histidine diffusion extracellular to periplasm (HIS_Ltex)
   L-histidine [extracellular space] ⇌ L-histidine [periplasm]

635. Transport of L-Histidine by Y+ Transporter, periplasmatic (HISCAT1pp)
   L-histidine [cytosol] ⇌ L-histidine [periplasm]

636. L-histidine transport via ABC system, periplasmatic (HISabcpp), EC 3.6.3.21
   ATP [cytosol] + H2O [cytosol] + L-histidine [periplasm] → ADP [cytosol] + H+ [cytosol] + L-histidine [cytosol] + phosphate [cytosol]

637. L histidine transport in via proton symport, periplasmatic (HISt2pp)
   H+ [periplasm] + L-histidine [periplasm] → H+ [cytosol] + L-histidine [cytosol]

638. Hesperetin 3,7-Diglucuronide diffusion extracellular to periplasm (HST_37_DIGLCtex)
   Hesperetin 3,7-Diglucuronide [extracellular space] ⇌ Hesperetin 3,7-Diglucuronide [periplasm]

639. Glucuronate transport in via proton symport Hesperetin 3 7-Diglucuronide, periplasmatic (HST_37_DIGLCt2pp)
   H+ [periplasm] + Hesperetin 3,7-Diglucuronide [periplasm] → H+ [cytosol] + Hesperetin 3,7-Diglucuronide [cytosol]

640. Hesperetin 3-O-Glucuronide 7-Sulfate diffusion extracellular to periplasm (HST_3GLC_7Stex)
   Hesperetin 3-O-Glucuronide 7-Sulfate [extracellular space] ⇌ Hesperetin 3-O-Glucuronide 7-Sulfate [periplasm]

641. Glucuronate transport in via proton symport Hesperetin 3-O-Glucuronide 7-Sulfate, periplasmatic (HST_3GLC_7St2pp)
   H+ [periplasm] + Hesperetin 3-O-Glucuronide 7-Sulfate [periplasm] → H+ [cytosol] + Hesperetin 3-O-Glucuronide 7-Sulfate [cytosol]

642. Hesperetin 3-O-Glucuronide (Aglycone Of Hesperidin) diffusion extracellular to periplasm (HST_3_GLCtex)
   Hesperetin 3-O-Glucuronide (Aglycone Of Hesperidin) [extracellular space] ⇌ Hesperetin 3-O-Glucuronide (Aglycone Of Hesperidin) [periplasm]

643. Glucuronate transport in via proton symport Hesperetin 3-O-Glucuronide (Aglycone Of Hesperidin), periplasmatic (HST_3_GLCt2pp)
   H+ [periplasm] + Hesperetin 3-O-Glucuronide (Aglycone Of Hesperidin) [periplasm] → H+ [cytosol] + Hesperetin 3-O-Glucuronide (Aglycone Of Hesperidin) [cytosol]

644. beta-glucuronidase reaction product export Hesperetin 3-O-Glucuronide (Aglycone Of Hesperidin), periplasmatic (HST_3_GLCtepp)
   Hesperetin 3-O-Glucuronide (Aglycone Of Hesperidin) [cytosol] → Hesperetin 3-O-Glucuronide (Aglycone Of Hesperidin) [periplasm]

645. beta-glucuronidase reaction product export Hesperetin 3-O-Sulfate, periplasmatic (HST_3_Stepp)
   Hesperetin 3-O-Sulfate [cytosol] → Hesperetin 3-O-Sulfate [periplasm]

646. Hesperetin 3-O-Sulfate diffusion extracellular to periplasm (HST_3_Stex)
   Hesperetin 3-O-Sulfate [extracellular space] ⇌ Hesperetin 3-O-Sulfate [periplasm]

647. Hesperetin 7-O-Glucuronide 3-Sulfate diffusion extracellular to periplasm (HST_7GLC_3Stex)
   Hesperetin 7-O-Glucuronide 3-Sulfate [extracellular space] ⇌ Hesperetin 7-O-Glucuronide 3-Sulfate [periplasm]

648. Glucuronate transport in via proton symport Hesperetin 7-O-Glucuronide 3-Sulfate, periplasmatic (HST_7GLC_3St2pp)
   H+ [periplasm] + Hesperetin 7-O-Glucuronide 3-Sulfate [periplasm] → H+ [cytosol] + Hesperetin 7-O-Glucuronide 3-Sulfate [cytosol]

649. Hesperetin 7-O-Glucuronide (Aglycone Of Hesperidin) diffusion extracellular to periplasm (HST_7_GLCtex)
   Hesperetin 7-O-Glucuronide (Aglycone Of Hesperidin) [extracellular space] ⇌ Hesperetin 7-O-Glucuronide (Aglycone Of Hesperidin) [periplasm]

650. Glucuronate transport in via proton symport Hesperetin 7-O-Glucuronide (Aglycone Of Hesperidin), periplasmatic (HST_7_GLCt2pp)
   H+ [periplasm] + Hesperetin 7-O-Glucuronide (Aglycone Of Hesperidin) [periplasm] → H+ [cytosol] + Hesperetin 7-O-Glucuronide (Aglycone Of Hesperidin) [cytosol]

651. beta-glucuronidase reaction product export Hesperetin 7-O-Glucuronide (Aglycone Of Hesperidin), periplasmatic (HST_7_GLCtepp)
   Hesperetin 7-O-Glucuronide (Aglycone Of Hesperidin) [cytosol] → Hesperetin 7-O-Glucuronide (Aglycone Of Hesperidin) [periplasm]

652. beta-glucuronidase reaction product export Hesperetin 7-O-Sulfate, periplasmatic (HST_7_Stepp)
   Hesperetin 7-O-Sulfate [cytosol] → Hesperetin 7-O-Sulfate [periplasm]

653. Hesperetin 7-O-Sulfate diffusion extracellular to periplasm (HST_7_Stex)
   Hesperetin 7-O-Sulfate [extracellular space] ⇌ Hesperetin 7-O-Sulfate [periplasm]

654. beta-glucuronidase reaction product export Hesperetin, periplasmatic (HSTtepp)
   Hesperetin [cytosol] → Hesperetin [periplasm]

655. Hesperetin diffusion extracellular to periplasm (HSTtex)
   Hesperetin [extracellular space] ⇌ Hesperetin [periplasm]

656. Hypoxanthine diffusion extracellular to periplasm (HXANtex)
   Hypoxanthine [extracellular space] ⇌ Hypoxanthine [periplasm]

657. Hypoxanthine transport irreversible, periplasmatic (HYXNtipp)
   Hypoxanthine [periplasm] → Hypoxanthine [cytosol]

658. proton diffusion extracellular to periplasm (Htex)
   H+ [extracellular space] ⇌ H+ [periplasm]

659. ibuprofen acyl glucuronide diffusion extracellular to periplasm (IBUPGLUCtex)
   ibuprofen acyl glucuronide [extracellular space] ⇌ ibuprofen acyl glucuronide [periplasm]

660. Glucuronate transport in via proton symport ibuprofen acyl glucuronide, periplasmatic (IBUPGLUCt2pp)
   H+ [periplasm] + ibuprofen acyl glucuronide [periplasm] → H+ [cytosol] + ibuprofen acyl glucuronide [cytosol]

661. beta-glucuronidase reaction product export ibuprofen-S, periplasmatic (IBUP_Stepp)
   ibuprofen-S [cytosol] → ibuprofen-S [periplasm]

662. ibuprofen-S diffusion extracellular to periplasm (IBUP_Stex)
   ibuprofen-S [extracellular space] ⇌ ibuprofen-S [periplasm]

663. L-Idonate diffusion extracellular to periplasm (IDON_Ltex)
   L-Idonate [extracellular space] ⇌ L-Idonate [periplasm]

664. L-idonate transport via proton symport, reversible, periplasmatic (IDONt2rpp), EC 3.6.3
   H+ [periplasm] + L-Idonate [periplasm] ⇌ H+ [cytosol] + L-Idonate [cytosol]

665. L-isoleucine diffusion extracellular to periplasm (ILE_Ltex)
   L-isoleucine [extracellular space] ⇌ L-isoleucine [periplasm]

666. L-isoleucine transport via ABC system, periplasmatic (ILEabcpp)
   ATP [cytosol] + H2O [cytosol] + L-isoleucine [periplasm] → ADP [cytosol] + H+ [cytosol] + L-isoleucine [cytosol] + phosphate [cytosol]

667. L-isoleucine reversible transport via proton symport, periplasmatic (ILEt2rpp)
   H+ [periplasm] + L-isoleucine [periplasm] ⇌ H+ [cytosol] + L-isoleucine [cytosol]

668. Indomethacin Glucuronide diffusion extracellular to periplasm (IMN_GLCtex)
   Indomethacin Glucuronide [extracellular space] ⇌ Indomethacin Glucuronide [periplasm]

669. Glucuronate transport in via proton symport Indomethacin Glucuronide, periplasmatic (IMN_GLCt2pp)
   H+ [periplasm] + Indomethacin Glucuronide [periplasm] → H+ [cytosol] + Indomethacin Glucuronide [cytosol]

670. beta-glucuronidase reaction product export Indomethacin, periplasmatic (IMNtepp)
   Indomethacin [cytosol] → Indomethacin [periplasm]

671. Indomethacin diffusion extracellular to periplasm (IMNtex)
   Indomethacin [extracellular space] ⇌ Indomethacin [periplasm]

672. indole-3-acetate diffusion extracellular to periplasm (IND3ACtex)
   indole-3-acetate [extracellular space] ⇌ indole-3-acetate [periplasm]

673. Indole-3-acetate transport in via proton symport reversible, periplasmatic (IND3ACt2rpp)
   H+ [periplasm] + indole-3-acetate [periplasm] ⇌ H+ [cytosol] + indole-3-acetate [cytosol]

674. Indole diffusion extracellular to periplasm (INDOLEtex)
   Indole [extracellular space] ⇌ Indole [periplasm]

675. Indole transport via proton symport, reversible, periplasmatic (INDOLEt2rpp)
   H+ [periplasm] + Indole [periplasm] ⇌ H+ [cytosol] + Indole [cytosol]

676. Inosine diffusion extracellular to periplasm (INStex)
   Inosine [extracellular space] ⇌ Inosine [periplasm]

677. Inosine Transport in via Proton Symport, Reversible, periplasmatic (INSt2pp)
   H+ [periplasm] + Inosine [periplasm] ⇌ H+ [cytosol] + Inosine [cytosol]

678. Indanyl Glucuronide M1 diffusion extracellular to periplasm (INV_M1tex)
   Indanyl Glucuronide M1 [extracellular space] ⇌ Indanyl Glucuronide M1 [periplasm]

679. Glucuronate transport in via proton symport Indanyl Glucuronide M1, periplasmatic (INV_M1t2pp)
   H+ [periplasm] + Indanyl Glucuronide M1 [periplasm] → H+ [cytosol] + Indanyl Glucuronide M1 [cytosol]

680. beta-glucuronidase reaction product export Indinavir, periplasmatic (INVtepp)
   Indinavir [cytosol] → Indinavir [periplasm]

681. Indinavir diffusion extracellular to periplasm (INVtex)
   Indinavir [extracellular space] ⇌ Indinavir [periplasm]

682. Isethionic acid diffusion extracellular to periplasm (ISETACtex)
   Isethionic acid [extracellular space] ⇌ Isethionic acid [periplasm]

683. isethionate transport via ABC system, periplasmatic (ISETACabcpp)
   ATP [cytosol] + H2O [cytosol] + Isethionic acid [periplasm] → ADP [cytosol] + H+ [cytosol] + Isethionic acid [cytosol] + phosphate [cytosol]

684. Isoniazid diffusion extracellular to periplasm (ISNZDtex)
   Isoniazid [extracellular space] ⇌ Isoniazid [periplasm]

685. Isoniazid permease, periplasmatic (ISNZDppp)
   Isoniazid [periplasm] ⇌ Isoniazid [cytosol]

686. Isosorbide 5-Mononitrate 2-Beta-D-Glucuronide diffusion extracellular to periplasm (ISOSORBIDE_5MN_GLCtex)
   Isosorbide 5-Mononitrate 2-Beta-D-Glucuronide [extracellular space] ⇌ Isosorbide 5-Mononitrate 2-Beta-D-Glucuronide [periplasm]

687. Glucuronate transport in via proton symport Isosorbide 5-Mononitrate 2-Beta-D-Glucuronide, periplasmatic (ISOSORBIDE_5MN_GLCt2pp)
   H+ [periplasm] + Isosorbide 5-Mononitrate 2-Beta-D-Glucuronide [periplasm] → H+ [cytosol] + Isosorbide 5-Mononitrate 2-Beta-D-Glucuronide [cytosol]

688. beta-glucuronidase reaction product export Isosorbide 5-Mononitrate, periplasmatic (ISOSORBIDE_5MNtepp)
   Isosorbide 5-Mononitrate [cytosol] → Isosorbide 5-Mononitrate [periplasm]

689. Isosorbide 5-Mononitrate  diffusion extracellular to periplasm (ISOSORBIDE_5MNtex)
   Isosorbide 5-Mononitrate [extracellular space] ⇌ Isosorbide 5-Mononitrate [periplasm]

690. Ketoprofen Glucuronide diffusion extracellular to periplasm (KPROFEN_GLCtex)
   Ketoprofen Glucuronide [extracellular space] ⇌ Ketoprofen Glucuronide [periplasm]

691. Glucuronate transport in via proton symport Ketoprofen Glucuronide, periplasmatic (KPROFEN_GLCt2pp)
   H+ [periplasm] + Ketoprofen Glucuronide [periplasm] → H+ [cytosol] + Ketoprofen Glucuronide [cytosol]

692. beta-glucuronidase reaction product export Ketoprofen (2-(3-Benzoylphenyl)Propionic Acid), periplasmatic (KPROFENtepp)
   Ketoprofen (2-(3-Benzoylphenyl)Propionic Acid) [cytosol] → Ketoprofen (2-(3-Benzoylphenyl)Propionic Acid) [periplasm]

693. Ketoprofen (2-(3-Benzoylphenyl)Propionic Acid) diffusion extracellular to periplasm (KPROFENtex)
   Ketoprofen (2-(3-Benzoylphenyl)Propionic Acid) [extracellular space] ⇌ Ketoprofen (2-(3-Benzoylphenyl)Propionic Acid) [periplasm]

694. potassium diffusion extracellular to periplasm (Ktex)
   potassium [extracellular space] ⇌ potassium [periplasm]

695. potassium transport via uniport reversible (facilitated diffusion), periplasmatic (Kt1rpp)
   potassium [periplasm] ⇌ potassium [cytosol]

696. potassium proton antiporter irreversible, periplasmatic (Kt3pp)
   H+ [periplasm] + potassium [cytosol] → H+ [cytosol] + potassium [periplasm]

697. Lactulose diffusion extracellular to periplasm (LACTLtex)
   Lactulose [extracellular space] ⇌ Lactulose [periplasm]

698. Lactulose transport via proton symport, periplasmatic (LACTLtpp)
   H+ [periplasm] + Lactulose [periplasm] ⇌ H+ [cytosol] + Lactulose [cytosol]

699. D-lactate diffusion extracellular to periplasm (LAC_Dtex)
   D-lactate [extracellular space] ⇌ D-lactate [periplasm]

700. D-Lactate Transport via Proton Symport, periplasmatic (D_LACt2pp)
   H+ [periplasm] + D-lactate [periplasm] ⇌ H+ [cytosol] + D-lactate [cytosol]

701. L-lactate diffusion extracellular to periplasm (LAC_Ltex)
   L-lactate [extracellular space] ⇌ L-lactate [periplasm]

702. L-Lactate Reversible Transport via Proton Symport, periplasmatic (L_LACt2rpp)
   H+ [periplasm] + L-lactate [periplasm] ⇌ H+ [cytosol] + L-lactate [cytosol]

703. Lactose diffusion extracellular to periplasm (LCTStex)
   Lactose [extracellular space] ⇌ Lactose [periplasm]

704. lactose transport via ABC system (import), periplasmatic (LCTSabcpp)
   ATP [cytosol] + H2O [cytosol] + Lactose [periplasm] → ADP [cytosol] + H+ [cytosol] + Lactose [cytosol] + phosphate [cytosol]

705. Lactose transport via proton symport, periplasmatic (LCTStpp)
   H+ [periplasm] + Lactose [periplasm] ⇌ H+ [cytosol] + Lactose [cytosol]

706. L-cysteate(1-) diffusion extracellular to periplasm (LCYSTtex)
   L-cysteate(1-) [extracellular space] ⇌ L-cysteate(1-) [periplasm]

707. L-cysteate transport via ABC system, periplasmatic (LCYSTabcpp)
   L-cysteate(1-) [periplasm] + ATP [cytosol] + H2O [cytosol] → L-cysteate(1-) [cytosol] + ADP [cytosol] + H+ [cytosol] + phosphate [cytosol]

708. L-leucine diffusion extracellular to periplasm (LEU_Ltex)
   L-leucine [extracellular space] ⇌ L-leucine [periplasm]

709. L-leucine transport via ABC system, periplasmatic (LEUabcpp)
   ATP [cytosol] + H2O [cytosol] + L-leucine [periplasm] → ADP [cytosol] + H+ [cytosol] + L-leucine [cytosol] + phosphate [cytosol]

710. L-leucine reversible transport via proton symport, periplasmatic (LEUt2rpp)
   H+ [periplasm] + L-leucine [periplasm] ⇌ H+ [cytosol] + L-leucine [cytosol]

711. beta-glucuronidase reaction product export Losartan-E3174/ losartan-M6, periplasmatic (LST4EXPtepp)
   Losartan-E3174/ losartan-M6 [cytosol] → Losartan-E3174/ losartan-M6 [periplasm]

712. Losartan-E3174/ losartan-M6 diffusion extracellular to periplasm (LST4EXPtex)
   Losartan-E3174/ losartan-M6 [extracellular space] ⇌ Losartan-E3174/ losartan-M6 [periplasm]

713. Losartan-N1-glucuronide diffusion extracellular to periplasm (LSTN1GLUCtex)
   Losartan-N1-glucuronide [extracellular space] ⇌ Losartan-N1-glucuronide [periplasm]

714. Glucuronate transport in via proton symport Losartan-N1-glucuronide, periplasmatic (LSTN1GLUCt2pp)
   H+ [periplasm] + Losartan-N1-glucuronide [periplasm] → H+ [cytosol] + Losartan-N1-glucuronide [cytosol]

715. Losartan-M4 (glucuronide derivative) diffusion extracellular to periplasm (LSTNM4tex)
   Losartan-M4 (glucuronide derivative) [extracellular space] ⇌ Losartan-M4 (glucuronide derivative) [periplasm]

716. Glucuronate transport in via proton symport Losartan-M4 (glucuronide derivative), periplasmatic (LSTNM4t2pp)
   H+ [periplasm] + Losartan-M4 (glucuronide derivative) [periplasm] → H+ [cytosol] + Losartan-M4 (glucuronide derivative) [cytosol]

717. Losartan-N2-glucuronide / Losartan-M7 diffusion extracellular to periplasm (LSTNM7tex)
   Losartan-N2-glucuronide / Losartan-M7 [extracellular space] ⇌ Losartan-N2-glucuronide / Losartan-M7 [periplasm]

718. Glucuronate transport in via proton symport Losartan-N2-glucuronide / Losartan-M7, periplasmatic (LSTNM7t2pp)
   H+ [periplasm] + Losartan-N2-glucuronide / Losartan-M7 [periplasm] → H+ [cytosol] + Losartan-N2-glucuronide / Losartan-M7 [cytosol]

719. beta-glucuronidase reaction product export Losartan, periplasmatic (LSTNtepp)
   Losartan [cytosol] → Losartan [periplasm]

720. Losartan diffusion extracellular to periplasm (LSTNtex)
   Losartan [extracellular space] ⇌ Losartan [periplasm]

721. Maltohexaose diffusion extracellular to periplasm (MALTHXtex)
   Maltohexaose [extracellular space] ⇌ Maltohexaose [periplasm]

722. maltohexaose transport via ABC system, periplasmatic (MALTHXabcpp)
   ATP [cytosol] + H2O [cytosol] + Maltohexaose [periplasm] → ADP [cytosol] + H+ [cytosol] + Maltohexaose [cytosol] + phosphate [cytosol]

723. maltotriose diffusion extracellular to periplasm (MALTTRtex)
   maltotriose [extracellular space] ⇌ maltotriose [periplasm]

724. Maltotriose transport via ABC system, periplasmatic (MALTTRabcpp), EC 3.6.3
   ATP [cytosol] + H2O [cytosol] + maltotriose [periplasm] → ADP [cytosol] + H+ [cytosol] + maltotriose [cytosol] + phosphate [cytosol]

725. Maltose diffusion extracellular to periplasm (MALTtex)
   Maltose [extracellular space] ⇌ Maltose [periplasm]

726. maltose transport via ABC system, periplasmatic (MALTabcpp), EC 3.6.3.19
   ATP [cytosol] + H2O [cytosol] + Maltose [periplasm] → ADP [cytosol] + H+ [cytosol] + Maltose [cytosol] + phosphate [cytosol]

727. maltose transport via PEP:Pyr PTS, periplasmatic (MALTptspp)
   Maltose [periplasm] + Phosphoenolpyruvate [cytosol] → Maltose 6-phosphate [cytosol] + Pyruvate [cytosol]

728. (S)-malate(2-) diffusion extracellular to periplasm (MAL_Ltex)
   L-malate [extracellular space] ⇌ L-malate [periplasm]

729. Malate transport via proton symport (2 H), periplasmatic (MALt2_2pp)
   2 H+ [periplasm] + L-malate [periplasm] → 2 H+ [cytosol] + L-malate [cytosol]

730. D-Mannose 6-phosphate diffusion extracellular to periplasm (MAN6Ptex)
   D-Mannose 6-phosphate [extracellular space] ⇌ D-Mannose 6-phosphate [periplasm]

731. Mannose-6-phosphate transport via phosphate antiport, periplasmatic (MAN6Pt6_2pp)
   D-Mannose 6-phosphate [periplasm] + 2 phosphate [cytosol] → D-Mannose 6-phosphate [cytosol] + 2 phosphate [periplasm]

732. mannotriose (beta-1,4) diffusion extracellular to periplasm (MANTRtex)
   mannotriose (beta-1,4) [extracellular space] ⇌ mannotriose (beta-1,4) [periplasm]

733. mannotriose transport via ABC transporter, periplasmatic (MANTRabcpp)
   ATP [cytosol] + H2O [cytosol] + mannotriose (beta-1,4) [periplasm] → ADP [cytosol] + H+ [cytosol] + mannotriose (beta-1,4) [cytosol] + phosphate [cytosol]

734. D-Mannose diffusion extracellular to periplasm (MANtex)
   D-Mannose [extracellular space] ⇌ D-Mannose [periplasm]

735. mannose transport via ABC transporter, periplasmatic (MANabcpp)
   ATP [cytosol] + H2O [cytosol] + D-Mannose [periplasm] → ADP [cytosol] + H+ [cytosol] + D-Mannose [cytosol] + phosphate [cytosol]

736. D-mannose transport via PEP:Pyr PTS, periplasmatic (MANptspp)
   D-Mannose [periplasm] + Phosphoenolpyruvate [cytosol] → D-Mannose 6-phosphate [cytosol] + Pyruvate [cytosol]

737. Midazolam-Glucuronide diffusion extracellular to periplasm (MDZGLCtex)
   Midazolam-Glucuronide [extracellular space] ⇌ Midazolam-Glucuronide [periplasm]

738. Glucuronate transport in via proton symport Midazolam-glucuronide, periplasmatic (MDZGLCt2pp)
   H+ [periplasm] + Midazolam-Glucuronide [periplasm] → H+ [cytosol] + Midazolam-Glucuronide [cytosol]

739. Midazolam Glucuronide diffusion extracellular to periplasm (MDZ_GLCtex)
   Midazolam Glucuronide [extracellular space] ⇌ Midazolam Glucuronide [periplasm]

740. Glucuronate transport in via proton symport Midazolam Glucuronide, periplasmatic (MDZ_GLCt2pp)
   H+ [periplasm] + Midazolam Glucuronide [periplasm] → H+ [cytosol] + Midazolam Glucuronide [cytosol]

741. beta-glucuronidase reaction product export Midazolam, periplasmatic (MDZtepp)
   Midazolam [cytosol] → Midazolam [periplasm]

742. Midazolam diffusion extracellular to periplasm (MDZtex)
   Midazolam [extracellular space] ⇌ Midazolam [periplasm]

743. Melibiose diffusion extracellular to periplasm (MELIBtex)
   Melibiose [extracellular space] ⇌ Melibiose [periplasm]

744. melibiose transport via ABC system (import), periplasmatic (MELIBabcpp)
   ATP [cytosol] + H2O [cytosol] + Melibiose [periplasm] → ADP [cytosol] + H+ [cytosol] + Melibiose [cytosol] + phosphate [cytosol]

745. Melibiose transport in via symport, reversible, periplasmatic (MELIBt2rpp)
   H+ [periplasm] + Melibiose [periplasm] ⇌ H+ [cytosol] + Melibiose [cytosol]

746. methanol diffusion extracellular to periplasm (MEOHtex)
   methanol [extracellular space] ⇌ methanol [periplasm]

747. Methanol Diffusion, periplasmatic (MEOHt2pp)
   methanol [periplasm] ⇌ methanol [cytosol]

748. L-methionyl-L-alanine diffusion extracellular to periplasm (METALAtex)
   L-methionyl-L-alanine [extracellular space] ⇌ L-methionyl-L-alanine [periplasm]

749. L-methionyl-L-alanine transport via ABC system, periplasmatic (METALAabcpp)
   ATP [cytosol] + H2O [cytosol] + L-methionyl-L-alanine [periplasm] → ADP [cytosol] + H+ [cytosol] + L-methionyl-L-alanine [cytosol] + phosphate [cytosol]

750. L-methionine-R-sulfoxide diffusion extracellular to periplasm (METSOX_R_Ltex)
   L-methionine-R-sulfoxide [extracellular space] ⇌ L-methionine-R-sulfoxide [periplasm]

751. L-methionine R-oxide transport via ABC system, periplasmatic (METSOX2abcpp)
   ATP [cytosol] + H2O [cytosol] + L-methionine-R-sulfoxide [periplasm] → ADP [cytosol] + H+ [cytosol] + L-methionine-R-sulfoxide [cytosol] + phosphate [cytosol]

752. L-Methionine Sulfoxide diffusion extracellular to periplasm (METSOX_S_Ltex)
   L-Methionine Sulfoxide [extracellular space] ⇌ L-Methionine Sulfoxide [periplasm]

753. L-methionine S-oxide transport via ABC system, periplasmatic (METSOX1abcpp)
   ATP [cytosol] + H2O [cytosol] + L-Methionine Sulfoxide [periplasm] → ADP [cytosol] + H+ [cytosol] + L-Methionine Sulfoxide [cytosol] + phosphate [cytosol]

754. D-Methionine diffusion extracellular to periplasm (MET_Dtex)
   D-Methionine [extracellular space] ⇌ D-Methionine [periplasm]

755. D-methionine transport via ABC system, periplasmatic (METDabcpp)
   ATP [cytosol] + H2O [cytosol] + D-Methionine [periplasm] → ADP [cytosol] + H+ [cytosol] + D-Methionine [cytosol] + phosphate [cytosol]

756. L-methionine diffusion extracellular to periplasm (MET_Ltex)
   L-methionine [extracellular space] ⇌ L-methionine [periplasm]

757. magnesium diffusion extracellular to periplasm (MG2tex)
   magnesium [extracellular space] ⇌ magnesium [periplasm]

758. magnesium transport via ABC system, periplasmatic (MG2abcpp)
   ATP [cytosol] + H2O [cytosol] + magnesium [periplasm] → ADP [cytosol] + H+ [cytosol] + magnesium [cytosol] + phosphate [cytosol]

759. magnesium transport in/out via permease (no H+), periplasmatic (MGt5pp)
   magnesium [cytosol] ⇌ magnesium [periplasm]

760. Misonidazole Glucuronide diffusion extracellular to periplasm (MISO_GLCtex)
   Misonidazole Glucuronide [extracellular space] ⇌ Misonidazole Glucuronide [periplasm]

761. Glucuronate transport in via proton symport Misonidazole Glucuronide, periplasmatic (MISO_GLCt2pp)
   H+ [periplasm] + Misonidazole Glucuronide [periplasm] → H+ [cytosol] + Misonidazole Glucuronide [cytosol]

762. beta-glucuronidase reaction product export Misonidazole, periplasmatic (MISOtepp)
   Misonidazole [cytosol] → Misonidazole [periplasm]

763. Misonidazole diffusion extracellular to periplasm (MISOtex)
   Misonidazole [extracellular space] ⇌ Misonidazole [periplasm]

764. Menaquinone Secretion/ Uptake (Menaquinone 8), periplasmatic (MK8tpp)
   Menaquinone 8 [cytosol] ⇌ Menaquinone 8 [periplasm]

765. Menaquinone 8 diffusion extracellular to periplasm (MQN8tex)
   Menaquinone 8 [extracellular space] ⇌ Menaquinone 8 [periplasm]

766. Mn2+ diffusion extracellular to periplasm (MN2tex)
   Mn2+ [extracellular space] ⇌ Mn2+ [periplasm]

767. manganese transport in via proton symport, periplasmatic (MNt2pp)
   H+ [periplasm] + Mn2+ [periplasm] → H+ [cytosol] + Mn2+ [cytosol]